# De Novo Triacylglycerol Biosynthesis TG(18:0/18:1(11Z)/20:3(5Z,8Z,11Z)) (SMP0065830, PW066840)

Organism: Mus musculus
Category: Metabolic

## Reactions
1. NADH + Dihydroxyacetone phosphate + Hydrogen Ion => NAD + Glycerol 3-phosphate; catalyst: Glycerol-3-phosphate dehydrogenase [NAD(+)], cytoplasmic (Gpd1)
2. Stearoyl-CoA + Glycerol 3-phosphate => Coenzyme A + LPA(18:0/0:0); catalyst: Glycerol-3-phosphate acyltransferase 1, mitochondrial (Gpam)
3. Transport: LPA(18:0/0:0) [Mitochondrial Outer Membrane] => LPA(18:0/0:0) [Endoplasmic Reticulum Membrane]
4. LPA(18:0/0:0) + cis-Vaccenoyl-CoA => Coenzyme A + PA(18:0/18:1(11Z)); catalyst: 1-acyl-sn-glycerol-3-phosphate acyltransferase beta (Agpat2)
5. Water + PA(18:0/18:1(11Z)) => DG(18:0/18:1(11Z)/0:0) + Phosphate; catalyst: Phosphatidate phosphatase LPIN1 (Lpin1)
6. DG(18:0/18:1(11Z)/0:0) + Meadoyl-CoA => Coenzyme A + TG(18:0/18:1(11Z)/20:3(5Z,8Z,11Z)); catalyst: Diacylglycerol O-acyltransferase 1 (Dgat1)

## Linked pathways
Glycolysis via Dihydroxyacetone phosphate

## Proteins
Diacylglycerol O-acyltransferase 1 (Dgat1, Q9Z2A7); Glycerol-3-phosphate acyltransferase 1, mitochondrial (Gpam, Q61586); Phosphatidate phosphatase LPIN1 (Lpin1, Q91ZP3); 1-acyl-sn-glycerol-3-phosphate acyltransferase beta (Agpat2, Q8K3K7); Glycerol-3-phosphate dehydrogenase [NAD(+)], cytoplasmic (Gpd1, P13707)

## Metabolites
Coenzyme A; DG(18:0/18:1(11Z)/0:0); Dihydroxyacetone phosphate; Glycerol 3-phosphate; Hydrogen Ion; LPA(18:0/0:0); Meadoyl-CoA; NAD; NADH; PA(18:0/18:1(11Z)); Phosphate; Stearoyl-CoA; TG(18:0/18:1(11Z)/20:3(5Z,8Z,11Z)); Water; cis-Vaccenoyl-CoA

## Description
A triglyceride (TG, triacylglycerol, TAG, or triacylglyceride) is an ester derived from glycerol and three fatty acids. Triglycerides are the main constituents of body fat in humans and other animals, as well as vegetable fat. They are also present in the blood to enable the bidirectional transference of adipose fat and blood glucose from the liver, and are a major component of human skin oils (Wikipedia). De novo biosynthesis of triglycerides is also known as the phosphatidic acid pathway, and it is mainly associated with the liver and adipose tissue. All membrane-localized enzymes are coloured dark green in the image. First, dihydroxyacetone phosphate (or glycerone phosphate) from glycolysis is used by the cytosolic enzyme glycerol-3-phosphate dehydrogenase [NAD(+)] to synthesize sn-glycerol 3-phosphate. Second, the mitochondrial outer membrane enzyme glycerol-3-phosphate acyltransferase esterifies an acyl-group to the sn-1 position of sn-glycerol 3-phosphate to form 1-acyl-sn-glycerol 3-phosphate (lysophosphatidic acid or LPA). The next three steps are localized to the endoplasmic reticulum membrane. The enzyme 1-acyl-sn-glycerol-3-phosphate acyltransferase converts LPA into phosphatidic acid (1,2-diacyl-sn-glycerol 3-phosphate) by esterifying an acyl-group to the sn-2 position of the glycerol backbone. Next, magnesium-dependent phosphatidate phosphatase catalyzes the conversion of phosphatidic acid into diacylglycerol. Last, the enzyme diacylglycerol O-acyltransferase synthesizes triacylglycerol from diacylglycerol and a fatty acyl-CoA.